Metabolic pathways - Serinus canaria (common canary) (part 7 of 13)
KEGG pathway scan01100
Organism: Serinus canaria (common canary) (Eukaryotes > Animals > Birds > Passeriformes)
Genes are placed on KEGG's reference pathway by orthology. The organism may not use every step.

Further reactions
Thiamine <=> Thiamin diphosphate. ATP + Thiamine <=> AMP + Thiamin diphosphate (R00619, EC 2.7.6.2). Catalysed by thiamine pyrophosphokinase: TPK1 (103819363).
L-Tryptophan <=> Tryptamine. L-Tryptophan <=> Tryptamine + CO2 (R00685, EC 4.1.1.105, 4.1.1.28). Catalysed by aromatic-L-amino-acid/L-tryptophan decarboxylase: DDC.
2-trans,6-trans-Farnesal <=> Farnesoic acid. 2-trans,6-trans-Farnesal + NAD+ + H2O <=> Farnesoic acid + NADH + H+ (R08146, EC 1.2.1.3). Catalysed by aldehyde dehydrogenase (NAD+): ALDH2, 103820318, 103825293.
Pregnenolone <=> Progesterone. Pregnenolone + NAD+ <=> Progesterone + NADH + H+ (R02216, EC 1.1.1.145, 5.3.3.1). Catalysed by 3beta-hydroxy-Delta5-steroid dehydrogenase / steroid Delta-isomerase: 103827136.
Urate <=> 5-Hydroxyisourate. Urate + Oxygen + H2O <=> 5-Hydroxyisourate + Hydrogen peroxide (R02106, EC 1.7.3.3). Catalysed by urate oxidase: 103815159.
5-Hydroxyisourate <=> 5-Hydroxy-2-oxo-4-ureido-2,5-dihydro-1H-imidazole-5-carboxylate. 5-Hydroxyisourate + H2O <=> 5-Hydroxy-2-oxo-4-ureido-2,5-dihydro-1H-imidazole-5-carboxylate (R06601, EC 3.5.2.17). Catalysed by 5-hydroxyisourate hydrolase: 103816903.
L-Threonine <=> 2-Oxobutanoate. L-Threonine <=> 2-Oxobutanoate + Ammonia (R00996, EC 4.3.1.19). Catalysed by threonine dehydratase: 103814207; L-serine/L-threonine ammonia-lyase: SDSL.
L-Cystathionine <=> L-Cysteine. L-Cystathionine + H2O <=> L-Cysteine + Ammonia + 2-Oxobutanoate (R01001, EC 4.4.1.1). Catalysed by cystathionine gamma-lyase: CTH (103815236).
7,8-Dihydroneopterin 3'-triphosphate <=> 6-Pyruvoyltetrahydropterin. 7,8-Dihydroneopterin 3'-triphosphate <=> 6-Pyruvoyltetrahydropterin + Triphosphate (R04286, EC 4.2.3.12). Catalysed by 6-pyruvoyltetrahydropterin/6-carboxytetrahydropterin synthase: PTS.
L-Tyrosine <=> Tyramine. L-Tyrosine <=> Tyramine + CO2 (R00736, EC 4.1.1.28). Catalysed by aromatic-L-amino-acid/L-tryptophan decarboxylase: DDC.
Ammonia <=> L-Glutamine. ATP + L-Glutamate + Ammonia <=> ADP + Orthophosphate + L-Glutamine (R00253, EC 6.3.1.2). Catalysed by glutamine synthetase: 103819060, GLUL (103823365).
(2R)-3-Sulfolactate <=> 3-Sulfopyruvate. (2R)-3-Sulfolactate + NAD+ <=> 3-Sulfopyruvate + NADH + H+ (R07136, EC 1.1.1.37). Catalysed by malate dehydrogenase: MDH1; malate dehydrogenase: MDH2.
N-Acetylornithine <=> L-Ornithine. N-Acetylornithine + H2O <=> Acetate + L-Ornithine (R00669, EC 3.5.1.14). Catalysed by aminoacylase: ACY1 (103824272).
L-Aspartate <=> beta-Alanine. L-Aspartate <=> beta-Alanine + CO2 (R00489, EC 4.1.1.11, 4.1.1.15). Catalysed by glutamate decarboxylase: GAD2, GAD1; sulfinoalanine decarboxylase / aspartate 1-decarboxylase: GADL1 (103812944), CSAD (103823861).
(GlcNAc)2 (Man)9 (Asn)1 <=> (GlcNAc)2 (Man)8 (Asn)1. H2O + G00011 <=> D-Mannose + G10694 (R06722, EC 3.2.1.209). Catalysed by endoplasmic reticulum Man9GlcNAc2 1,2-alpha-mannosidase: MAN1B1 (103819092).
(GlcNAc)2 (Man)8 (Asn)1 <=> (GlcNAc)2 (Man)5 (Asn)1. G10694 + 3 H2O <=> G00012 + 3 D-Mannose (R12479, EC 3.2.1.113). Catalysed by mannosyl-oligosaccharide alpha-1,2-mannosidase: MAN1A1 (103818314), MAN1C1 (103823519), MAN1A2 (103827137).
Acetoacetate <=> (R)-3-Hydroxybutanoate. (R)-3-Hydroxybutanoate + NAD+ <=> Acetoacetate + NADH + H+ (R01361, EC 1.1.1.30). Catalysed by 3-hydroxybutyrate dehydrogenase: BDH1 (103815401), 103815640.
Spermine <=> 3-Aminopropanal. Spermine + Oxygen + H2O <=> Spermidine + 3-Aminopropanal + Hydrogen peroxide (R09076, EC 1.5.3.16). Catalysed by spermine oxidase: SMOX (103823102).
3-Aminopropanal <=> beta-Alanine. 3-Aminopropanal + NAD+ + H2O <=> beta-Alanine + NADH + H+ (R00904, EC 1.2.1.3, 1.2.1.5). Catalysed by aldehyde dehydrogenase (NAD+): ALDH2, 103820318, 103825293; aldehyde dehydrogenase (NAD(P)+): ALDH3B1 (103822172), 103822173; aldehyde dehydrogenase family 9 member A1: ALDH9A1; aldehyde dehydrogenase family 7 member A1: ALDH7A1.
dTDP-glucose <=> dTDP-4-oxo-6-deoxy-D-glucose. dTDP-glucose <=> dTDP-4-oxo-6-deoxy-D-glucose + H2O (R06513, EC 4.2.1.46). Catalysed by dTDP-glucose 4,6-dehydratase: TGDS (103812604).
N-Acetyl-alpha-D-galactosamine 1-phosphate <=> UDP-N-acetyl-D-galactosamine. UTP + N-Acetyl-alpha-D-galactosamine 1-phosphate <=> Diphosphate + UDP-N-acetyl-D-galactosamine (R10183, EC 2.7.7.83). Catalysed by UDP-N-acetylglucosamine/UDP-N-acetylgalactosamine diphosphorylase: UAP1L1, UAP1.
Progesterone <=> 11-Deoxycorticosterone. Progesterone + [Reduced NADPH---hemoprotein reductase] + Oxygen <=> 11-Deoxycorticosterone + [Oxidized NADPH---hemoprotein reductase] + H2O (R02213, EC 1.14.14.16). Catalysed by steroid 21-monooxygenase: 103822718.
Glycerone <=> Glycerone phosphate. ATP + Glycerone <=> ADP + Glycerone phosphate (R01011, EC 2.7.1.29). Catalysed by triose/dihydroxyacetone kinase / FAD-AMP lyase (cyclizing): TKFC (103822267).
L-Arginine <=> Agmatine. L-Arginine <=> Agmatine + CO2 (R00566, EC 4.1.1.19). Catalysed by arginine decarboxylase: AZIN2 (103823493).
(S)-Malate <=> Pyruvate + CO2. (S)-Malate + NADP+ <=> Pyruvate + CO2 + NADPH + H+ (R00216, EC 1.1.1.40). Catalysed by malate dehydrogenase (oxaloacetate-decarboxylating)(NADP+): ME1 (103819530), ME3 (103827245).
Sulfate <=> Adenylyl sulfate. ATP + Sulfate <=> Diphosphate + Adenylyl sulfate (R00529, EC 2.7.7.4). Catalysed by 3'-phosphoadenosine 5'-phosphosulfate synthase: PAPSS2 (103814226), PAPSS1 (103826012).
Adenylyl sulfate <=> 3'-Phosphoadenylyl sulfate. ATP + Adenylyl sulfate <=> ADP + 3'-Phosphoadenylyl sulfate (R00509, EC 2.7.1.25). Catalysed by 3'-phosphoadenosine 5'-phosphosulfate synthase: PAPSS2, PAPSS1.
2,5-Dioxopentanoate <=> 2-Oxoglutarate. 2,5-Dioxopentanoate + NADP+ + H2O <=> 2-Oxoglutarate + NADPH + H+ (R00264, EC 1.2.1.3). Catalysed by aldehyde dehydrogenase (NAD+): ALDH2, 103820318, 103825293.
Phenylpyruvate <=> L-Phenylalanine. L-Phenylalanine + 2-Oxoglutarate <=> Phenylpyruvate + L-Glutamate (R00694, EC 2.6.1.1, 2.6.1.5). Catalysed by tyrosine aminotransferase: TAT; aspartate aminotransferase, cytoplasmic: GOT1; aspartate aminotransferase, mitochondrial: GOT2.
Dihydrolipoylprotein <=> Enzyme N6-(dihydrolipoyl)lysine. Dihydrolipoylprotein + Lipoyl-carrier protein E2 <=> Glycine cleavage system H + Enzyme N6-(dihydrolipoyl)lysine (R12432, EC 2.3.1.204). Catalysed by lipoyltransferase 1: LIPT1.
L-Glutamate 5-semialdehyde <=> L-Glutamate. L-Glutamate 5-semialdehyde + NADP+ + H2O <=> L-Glutamate + NADPH + H+ (R13148, EC 1.2.1.88). Catalysed by 1-pyrroline-5-carboxylate dehydrogenase: ALDH4A1 (103820986).
D-Mannose 6-phosphate <=> 3-Deoxy-D-glycero-D-galacto-non-2-ulopyranosonate 9-phosphate. Phosphoenolpyruvate + D-Mannose 6-phosphate + H2O <=> 3-Deoxy-D-glycero-D-galacto-non-2-ulopyranosonate 9-phosphate + Orthophosphate (R11439, EC 2.5.1.132). Catalysed by sialic acid synthase: NANS.
3-Deoxy-D-glycero-D-galacto-non-2-ulopyranosonate <=> CMP-3-deoxy-D-glycero-D-galacto-non-2-ulopyranosonate. CTP + 3-Deoxy-D-glycero-D-galacto-non-2-ulopyranosonate <=> Diphosphate + CMP-3-deoxy-D-glycero-D-galacto-non-2-ulopyranosonate (R11441, EC 2.7.7.92). Catalysed by N-acylneuraminate/3-deoxy-D-glycero-D-galacto-nononate cytidylyltransferase: CMAS.
UDP-glucuronate <=> UDP-D-xylose. UDP-glucuronate <=> UDP-D-xylose + CO2 (R01384, EC 4.1.1.35). Catalysed by UDP-glucuronate decarboxylase: UXS1 (103812378).
myo-Inositol <=> D-Glucuronate. myo-Inositol + Oxygen <=> D-Glucuronate + H2O (R01184, EC 1.13.99.1). Catalysed by inositol oxygenase: MIOX (103825425).
L-Ornithine <=> Putrescine. L-Ornithine <=> Putrescine + CO2 (R00670, EC 4.1.1.17). Catalysed by ornithine decarboxylase: ODC1 (103820519).
Lc3Cer <=> Paragloboside. UDP-D-galactose + Lc3Cer <=> UDP + Paragloboside (R05977, EC 2.4.1.275, 2.4.1.-). Catalysed by beta-1,4-galactosyltransferase 1: B4GALT1; beta-1,4-galactosyltransferase 2: B4GALT2; beta-1,4-galactosyltransferase 3: 103827099; beta-1,4-galactosyltransferase 4: B4GALT4 (103827100).
Hexadecanoic acid <=> Palmitoyl-CoA. ATP + Hexadecanoic acid + CoA <=> AMP + Palmitoyl-CoA + Diphosphate (R01280, EC 6.2.1.3). Catalysed by long-chain-fatty-acid---CoA ligase: ACSL5 (103813823), ACSL3 (103815446), ACSL4 (103816373), ACSL6 (103817247), ACSL1 (103825626); long-chain-fatty-acid---CoA ligase: ACSBG2 (103822006), ACSBG1 (103823162).
Ubiquinone + NADH + H+ => Ubiquinol + NAD+. Ubiquinone + NADH + H+ + 4 H+ <=> Ubiquinol + NAD+ + 4 H+ (R11945, EC 7.1.1.2). Catalysed by NADH-ubiquinone oxidoreductase chain 1: ND1 (37275780); NADH-ubiquinone oxidoreductase chain 2: ND2 (37275771); NADH-ubiquinone oxidoreductase chain 3: ND3 (37275793); NADH-ubiquinone oxidoreductase chain 4: ND4 (37275781); NADH-ubiquinone oxidoreductase chain 4L: ND4L (37275784); NADH-ubiquinone oxidoreductase chain 5: ND5 (37275798); NADH-ubiquinone oxidoreductase chain 6: ND6 (37275799); NADH dehydrogenase (ubiquinone) Fe-S protein 1: NDUFS1 (103814484); NADH dehydrogenase (ubiquinone) Fe-S protein 3: NDUFS3 (103826999); NADH dehydrogenase (ubiquinone) Fe-S protein 8: NDUFS8 (103822174); NADH dehydrogenase (ubiquinone) flavoprotein 1: NDUFV1 (103822294); NADH dehydrogenase (ubiquinone) flavoprotein 2: NDUFV2 (103826690).
Ubiquinone + Succinate <=> Ubiquinol + Fumarate (R13223, EC 1.3.5.1). Catalysed by succinate dehydrogenase (ubiquinone) flavoprotein subunit: SDHA; succinate dehydrogenase (ubiquinone) iron-sulfur subunit: SDHB.
D-Ribose 5-phosphate <=> 5-Phospho-alpha-D-ribose 1-diphosphate. ATP + D-Ribose 5-phosphate <=> AMP + 5-Phospho-alpha-D-ribose 1-diphosphate (R01049, EC 2.7.6.1). Catalysed by ribose-phosphate pyrophosphokinase: PRPS2 (103815806), PRPS1 (103824237).
(Glc)3 (GlcNAc)2 (Man)9 (PP-Dol)1 + Protein asparagine <=> Dolichyl diphosphate + (Glc)3 (GlcNAc)2 (Man)9 (Asn)1. Protein asparagine + G00008 <=> Dolichyl diphosphate + G00009 (R05976, EC 2.4.99.18). Catalysed by dolichyl-diphosphooligosaccharide---protein glycosyltransferase subunit 4: OST4 (108963945); dolichyl-diphosphooligosaccharide---protein glycosyltransferase: STT3B (103812945), STT3A (103822799); dolichyl-diphosphooligosaccharide---protein glycosyltransferase subunit 1 (ribophorin I): RPN1 (103817018); dolichyl-diphosphooligosaccharide---protein glycosyltransferase subunit 2 (ribophorin II): RPN2 (103818612); dolichyl-diphosphooligosaccharide---protein glycosyltransferase subunit DAD1/OST2: DAD1 (103821560); dolichyl-diphosphooligosaccharide---protein glycosyltransferase subunit DDOST/WBP1: DDOST (103820873).
ADP + Orthophosphate <=> ATP + H2O. ATP + H2O <=> ADP + Orthophosphate (R00086, EC 3.6.1.15, 3.6.1.5, 3.6.1.-). Catalysed by adenosinetriphosphatase: ENTPD2 (103819090); apyrase: ENTPD3 (103812958), ENTPD1 (103813899), 103819192, 108962491, ENTPD8 (108962522); nucleoside-triphosphatase: NTPCR (103818513).
Malonyl-[acyl-carrier protein] + Hexadecanoyl-[acp] <=> 3-Oxostearoyl-[acp]. Hexadecanoyl-[acp] + Malonyl-[acyl-carrier protein] <=> 3-Oxostearoyl-[acp] + Acyl-carrier protein + CO2 (R07762, EC 2.3.1.179, 2.3.1.199). Catalysed by 3-oxoacyl-[acyl-carrier-protein] synthase II: OXSM; elongation of very long chain fatty acids protein 6: ELOVL3 (103814198), ELOVL6 (103825997).
Octanoyl-[acp] <=> Octanoic acid. Octanoyl-[acp] + H2O <=> Acyl-carrier protein + Octanoic acid (R08157, EC 3.1.2.21). Catalysed by medium-chain acyl-[acyl-carrier-protein] hydrolase: OLAH.
Decanoyl-[acp] <=> Decanoic acid. Decanoyl-[acp] + H2O <=> Acyl-carrier protein + Decanoic acid (R08158, EC 3.1.2.21). Catalysed by medium-chain acyl-[acyl-carrier-protein] hydrolase: OLAH.
Tetradecanoyl-[acp] <=> Tetradecanoic acid. Tetradecanoyl-[acp] + H2O <=> Acyl-carrier protein + Tetradecanoic acid (R08159, EC 3.1.2.14). Catalysed by fatty acid synthase, animal type: FASN.
Hexadecanoyl-[acp] <=> Hexadecanoic acid. Hexadecanoyl-[acp] + H2O <=> Acyl-carrier protein + Hexadecanoic acid (R01706, EC 2.3.1.85). Catalysed by fatty acid synthase, animal type: FASN.
Hexadecanoic acid <=> Palmitoyl-CoA. Palmitoyl-CoA + H2O <=> CoA + Hexadecanoic acid (R01274, EC 3.1.2.2, 3.1.2.22). Catalysed by acyl-coenzyme A thioesterase 1/2/4: 103826634, 103826653, 103826968, 108961264; palmitoyl-protein thioesterase: PPT1 (103823503); acyl-coenzyme A thioesterase 7: ACOT7 (103820821).
Links Retinyl palmitate and Hexadecanoic acid + Retinol. Retinyl palmitate + H2O <=> Retinol + Hexadecanoic acid (R02368, EC 3.1.1.-). Catalysed by patatin-like phospholipase domain-containing protein 4: PNPLA4 (103815796).
Retinol <=> Retinal. Retinol + NAD+ <=> Retinal + NADH + H+ (R02124, EC 1.1.1.1, 1.1.1.105). Catalysed by S-(hydroxymethyl)glutathione dehydrogenase / alcohol dehydrogenase: 103826034; alcohol dehydrogenase 1/7: 103826032, 103826033, 115483835; all-trans-retinol dehydrogenase (NAD+): SDR16C5 (103812390), 103812400; dehydrogenase/reductase SDR family member 7C: DHRS7C (103819896).
Retinal <=> beta-Carotene. beta-Carotene + Oxygen <=> 2 Retinal (R00032, EC 1.13.11.63). Catalysed by beta-carotene 15,15'-dioxygenase: BCO1 (103816726).
Retinal <=> Retinoate. Retinal + NAD+ + H2O <=> Retinoate + NADH + H+ (R02123, EC 1.2.1.36). Catalysed by retinal dehydrogenase: ALDH1A2 (103815983), ALDH1A3 (103816096), ALDH1A1 (103822878).
Retinoate <=> all-trans-4-Hydroxyretinoic acid. Retinoate + [Reduced NADPH---hemoprotein reductase] + Oxygen <=> all-trans-4-Hydroxyretinoic acid + [Oxidized NADPH---hemoprotein reductase] + H2O (R08392, EC 1.14.14.1, 1.14.14.-). Catalysed by cytochrome P450 family 2 subfamily C: 103813978, 103819903; cytochrome P450 family 2 subfamily W1: 103817867; cytochrome P450 family 3 subfamily A: 103817855; cytochrome P450 family 26 subfamily A: 103813914; cytochrome P450 family 26 subfamily B: 103824129, 115485315; cytochrome P450 family 26 subfamily C: 103813913.
Retinal <=> Retinoate. Retinal + Oxygen + H2O <=> Retinoate + Hydrogen peroxide (R02125, EC 1.2.3.1). Catalysed by aldehyde oxidase: AOX1 (103814515).
Links Retinyl ester and 11-cis-Retinol. Retinyl ester + H2O <=> 11-cis-Retinol + Fatty acid (R08388, EC 3.1.1.64). Catalysed by retinoid isomerohydrolase / lutein isomerase: RPE65 (103815080).
11-cis-Retinol <=> 11-cis-Retinyl palmitate. Palmitoylphosphatidylcholine + 11-cis-Retinol <=> 11-cis-Retinyl palmitate + 2-Acyl-sn-glycero-3-phosphocholine (R08389, EC 2.3.1.135). Catalysed by phosphatidylcholine-retinol O-acyltransferase: LRAT (103825960).
Retinol <=> Retinal. Retinol + NADP+ <=> Retinal + NADPH + H+ (R08379, EC 1.1.1.300, 1.1.1.-). Catalysed by short-chain dehydrogenase/reductase 3: DHRS3 (103820840); retinol dehydrogenase 10: RDH10 (103816338); retinol dehydrogenase 12: 103826955.
Links Retinol and Retinyl ester. Phosphatidylcholine + Retinol <=> 2-Acyl-sn-glycero-3-phosphocholine + Retinyl ester (R08387, EC 2.3.1.135). Catalysed by phosphatidylcholine-retinol O-acyltransferase: LRAT.
CoA <=> Acyl-carrier protein. CoA + Apo-[acyl-carrier protein] <=> Adenosine 3',5'-bisphosphate + Acyl-carrier protein (R01625, EC 2.7.8.-). Catalysed by 4'-phosphopantetheinyl transferase: AASDHPPT (103827290).
Pantetheine 4'-phosphate <=> Dephospho-CoA. Dephospho-CoA + H2O <=> Pantetheine 4'-phosphate + AMP (R03036, EC 3.6.1.9). Catalysed by ectonucleotide pyrophosphatase/phosphodiesterase family member 1/3: ENPP1 (103820540), ENPP3 (103820607).
Acetyl-CoA <=> Malonyl-CoA. Malonyl-CoA <=> Acetyl-CoA + CO2 (R00233, EC 4.1.1.9). Catalysed by malonyl-CoA decarboxylase: MLYCD (103816866).
Malonyl-CoA <=> Very-long-chain 3-oxoacyl-CoA. Very-long-chain acyl-CoA + Malonyl-CoA <=> Very-long-chain 3-oxoacyl-CoA + CO2 + CoA (R10825, EC 2.3.1.199). Catalysed by elongation of very long chain fatty acids protein 6: ELOVL3, ELOVL6; elongation of very long chain fatty acids protein 2: ELOVL2 (103814974); elongation of very long chain fatty acids protein 5: ELOVL5 (103820027); elongation of very long chain fatty acids protein 1: ELOVL1 (103814954); elongation of very long chain fatty acids protein 4: 103819554, ELOVL4 (103822499); elongation of very long chain fatty acids protein 7: ELOVL7 (103821040).
Acetoacetyl-CoA <=> Acetoacetate. Succinyl-CoA + Acetoacetate <=> Succinate + Acetoacetyl-CoA (R00410, EC 2.8.3.5). Catalysed by 3-oxoacid CoA-transferase: OXCT1 (103821020).
Acetoacetyl-CoA <=> Acetoacetate. ATP + Acetoacetate + CoA <=> AMP + Diphosphate + Acetoacetyl-CoA (R01357, EC 6.2.1.16). Catalysed by acetoacetyl-CoA synthetase: AACS (103818197).
Cholesterol <=> Cholesterol sulfate. Cholesterol + Sulfate <=> Cholesterol sulfate + H2O (R08941, EC 3.1.6.2). Catalysed by steryl-sulfatase: STS (103812668).
3alpha,7alpha-Dihydroxy-5beta-cholestane <=> 3alpha,7alpha,12alpha-Trihydroxy-5beta-cholestane. 3alpha,7alpha-Dihydroxy-5beta-cholestane + [Reduced NADPH---hemoprotein reductase] + Oxygen <=> 3alpha,7alpha,12alpha-Trihydroxy-5beta-cholestane + [Oxidized NADPH---hemoprotein reductase] + H2O (R07204, EC 1.14.14.139). Catalysed by sterol 12-alpha-hydroxylase: 103812684.
Episterol <=> 5,7,24(28)-Ergostatrienol. Episterol + 2 Ferrocytochrome b5 + Oxygen + 2 H+ <=> 5,7,24(28)-Ergostatrienol + 2 Ferricytochrome b5 + 2 H2O (R07505). Catalysed by Delta7-sterol 5-desaturase: SC5D.
24-Methylenecholesterol <=> 24-epi-Campesterol. 24-Methylenecholesterol + NADPH + H+ <=> 24-epi-Campesterol + NADP+ (R11096, EC 1.3.1.-). Catalysed by Delta24-sterol reductase: DHCR24.
Carnosine <=> beta-Alanyl-N(pi)-methyl-L-histidine. S-Adenosyl-L-methionine + Carnosine <=> S-Adenosyl-L-homocysteine + beta-Alanyl-N(pi)-methyl-L-histidine (R02144, EC 2.1.1.22). Catalysed by carnosine N-methyltransferase: CARNMT1 (103821003); carnosine N-methyltransferase: 103814271.
beta-Alanine <=> Carnosine. Carnosine + H2O <=> beta-Alanine + L-Histidine (R01166, EC 3.4.13.18, 3.4.13.20). Catalysed by beta-Ala-His dipeptidase: CNDP1 (103815755); cytosolic nonspecific dipeptidase: CNDP2 (103826354).
beta-Alanine + N(pi)-Methyl-L-histidine <=> beta-Alanyl-N(pi)-methyl-L-histidine. beta-Alanyl-N(pi)-methyl-L-histidine + H2O <=> beta-Alanine + N(pi)-Methyl-L-histidine (R03288, EC 3.4.13.20). Catalysed by beta-Ala-His dipeptidase: CNDP1.
3-Oxopropanoate <=> beta-Alanine. beta-Alanine + 2-Oxoglutarate <=> 3-Oxopropanoate + L-Glutamate (R00908, EC 2.6.1.19). Catalysed by 4-aminobutyrate aminotransferase / (S)-3-amino-2-methylpropionate transaminase: ABAT.
Propanoyl-CoA <=> (S)-Methylmalonyl-CoA. (S)-Methylmalonyl-CoA <=> Propanoyl-CoA + CO2 (R00923, EC 4.1.1.-). Catalysed by ethylmalonyl-CoA/methylmalonyl-CoA decarboxylase: ECHDC1 (103818103).
Methylmalonate <=> (R)-Methylmalonyl-CoA. Methylmalonate + CoA + ATP <=> (R)-Methylmalonyl-CoA + AMP + Diphosphate (R03383, EC 6.2.1.-). Catalysed by malonyl-CoA/methylmalonyl-CoA synthetase: ACSF3 (103816762).
Propanoyl-CoA <=> 2-Methylacetoacetyl-CoA. Propanoyl-CoA + Acetyl-CoA <=> CoA + 2-Methylacetoacetyl-CoA (R00927, EC 2.3.1.16). Catalysed by acetyl-CoA acyltransferase 2: ACAA2; acetyl-CoA acyltransferase: HADHB; acetyl-CoA acyltransferase 1: ACAA1.
Propanoyl-CoA <=> Enzyme N6-(S-propyldihydrolipoyl)lysine. Propanoyl-CoA + Enzyme N6-(dihydrolipoyl)lysine <=> CoA + Enzyme N6-(S-propyldihydrolipoyl)lysine (R10998, EC 2.3.1.168). Catalysed by 2-oxoisovalerate dehydrogenase E2 component (dihydrolipoyl transacylase): DBT.
L-Glutamate <=> L-Glutamine. L-Glutamine + H2O <=> L-Glutamate + Ammonia (R00256, EC 3.5.1.2, 6.3.5.5). Catalysed by glutaminase: GLS (103814540); carbamoyl-phosphate synthase / aspartate carbamoyltransferase / dihydroorotase: CAD.
2-Oxoglutaramate <=> 2-Oxoglutarate. 2-Oxoglutaramate + H2O <=> 2-Oxoglutarate + Ammonia (R00269, EC 3.5.1.3). Catalysed by omega-amidase: NIT2 (103820755).
L-Glutamate <=> (S)-1-Pyrroline-5-carboxylate. (S)-1-Pyrroline-5-carboxylate + NAD+ + 2 H2O <=> L-Glutamate + NADH + H+ (R00707, EC 1.2.1.88). Catalysed by 1-pyrroline-5-carboxylate dehydrogenase: ALDH4A1.
2-Oxoglutarate <=> L-Glutamate. L-Glutamate + NAD+ + H2O <=> 2-Oxoglutarate + Ammonia + NADH + H+ (R00243, EC 1.4.1.3). Catalysed by glutamate dehydrogenase (NAD(P)+): GLUD1.
Glycine + 2-Oxoglutarate <=> Glyoxylate + L-Glutamate. Glycine + H2O + Oxygen <=> Glyoxylate + Ammonia + Hydrogen peroxide (R00366, EC 1.4.3.3). Catalysed by D-amino-acid oxidase: DAO (103818128).
Glyoxylate <=> (4R)-4-Hydroxy-2-oxoglutarate. (4R)-4-Hydroxy-2-oxoglutarate <=> Pyruvate + Glyoxylate (R00471, EC 4.1.3.16). Catalysed by 4-hydroxy-2-oxoglutarate aldolase: HOGA1 (103813888).
(4R)-4-Hydroxy-2-oxoglutarate <=> L-erythro-4-Hydroxyglutamate. L-erythro-4-Hydroxyglutamate + 2-Oxoglutarate <=> (4R)-4-Hydroxy-2-oxoglutarate + L-Glutamate (R05052, EC 2.6.1.1). Catalysed by aspartate aminotransferase, cytoplasmic: GOT1; aspartate aminotransferase, mitochondrial: GOT2.
L-erythro-4-Hydroxyglutamate <=> L-1-Pyrroline-3-hydroxy-5-carboxylate. L-1-Pyrroline-3-hydroxy-5-carboxylate + NAD+ + 2 H2O <=> L-erythro-4-Hydroxyglutamate + NADH + H+ (R04444, EC 1.2.1.88). Catalysed by 1-pyrroline-5-carboxylate dehydrogenase: ALDH4A1.
L-erythro-4-Hydroxyglutamate <=> L-1-Pyrroline-3-hydroxy-5-carboxylate. L-1-Pyrroline-3-hydroxy-5-carboxylate + NADP+ + 2 H2O <=> L-erythro-4-Hydroxyglutamate + NADPH + H+ (R04445, EC 1.2.1.88). Catalysed by 1-pyrroline-5-carboxylate dehydrogenase: ALDH4A1.
L-erythro-4-Hydroxyglutamate <=> L-4-Hydroxyglutamate semialdehyde. L-erythro-4-Hydroxyglutamate + NADH + H+ <=> L-4-Hydroxyglutamate semialdehyde + NAD+ + H2O (R05051, EC 1.2.1.88). Catalysed by 1-pyrroline-5-carboxylate dehydrogenase: ALDH4A1.
L-Serine + Glyoxylate <=> Glycine + Hydroxypyruvate. L-Serine + Pyruvate <=> Hydroxypyruvate + L-Alanine (R00585, EC 2.6.1.51). Catalysed by alanine-glyoxylate transaminase / serine-glyoxylate transaminase / serine-pyruvate transaminase: AGXT.
Pyridoxine <=> Pyridoxine phosphate. ATP + Pyridoxine <=> ADP + Pyridoxine phosphate (R01909, EC 2.7.1.35). Catalysed by pyridoxine kinase: PDXK (103815891).
Pyridoxine <=> Pyridoxine phosphate. Pyridoxine + Orthophosphate <=> Pyridoxine phosphate + H2O (R01911, EC 3.1.3.74). Catalysed by pyridoxal phosphatase: PDXP (103813599); pyridoxal phosphate phosphatase PHOSPHO2: PHOSPHO2 (103814419).
Hydroxypyruvate <=> 2-Hydroxy-3-oxopropanoate (R01394, EC 5.3.1.22). Catalysed by hydroxypyruvate isomerase: HYI (103815163).
Glycine <=> L-2-Amino-3-oxobutanoic acid. Acetyl-CoA + Glycine <=> CoA + L-2-Amino-3-oxobutanoic acid (R00371, EC 2.3.1.29). Catalysed by glycine C-acetyltransferase: GCAT (103813246).
Glycine <=> L-Threonine. L-Threonine <=> Glycine + Acetaldehyde (R00751, EC 4.1.2.48). Catalysed by threonine aldolase: 103819925.
L-Threonine <=> L-2-Amino-3-oxobutanoic acid. L-Threonine + NAD+ <=> L-2-Amino-3-oxobutanoic acid + NADH + H+ (R01465, EC 1.1.1.103). Catalysed by threonine 3-dehydrogenase: 103821319.
L-Aspartate <=> N-Acetyl-L-aspartate. Acetyl-CoA + L-Aspartate <=> CoA + N-Acetyl-L-aspartate (R00487, EC 2.3.1.17). Catalysed by aspartate N-acetyltransferase: ASPNAT (103826119).
L-Aspartate <=> N-Acetyl-L-aspartate. N-Acetyl-L-aspartate + H2O <=> Acetate + L-Aspartate (R00488, EC 3.5.1.15). Catalysed by aspartoacylase: ASPA (103820155).
Acetate <=> Acetyl-CoA. Acetyl-CoA + H2O <=> CoA + Acetate (R00227, EC 3.1.2.1). Catalysed by acetyl-CoA hydrolase: ACOT12 (103823057).
Acetate <=> Acetyl adenylate. ATP + Acetate <=> Diphosphate + Acetyl adenylate (R00316, EC 6.2.1.1). Catalysed by acetyl-CoA synthetase: ACSS2, ACSS1, 103826530.
Acetyl adenylate <=> Acetyl-CoA. Acetyl adenylate + CoA <=> AMP + Acetyl-CoA (R00236, EC 6.2.1.1). Catalysed by acetyl-CoA synthetase: ACSS2, ACSS1, 103826530.
Acetaldehyde <=> Acetate. Acetaldehyde + NAD+ + H2O <=> Acetate + NADH + H+ (R00710, EC 1.2.1.3). Catalysed by aldehyde dehydrogenase (NAD+): ALDH2, 103820318, 103825293; aldehyde dehydrogenase family 9 member A1: ALDH9A1; aldehyde dehydrogenase family 7 member A1: ALDH7A1.
Acetaldehyde <=> Acetate. Acetaldehyde + NADP+ + H2O <=> Acetate + NADPH + H+ (R00711, EC 1.2.1.5). Catalysed by aldehyde dehydrogenase (NAD(P)+): ALDH3B1, 103822173.
Pyruvate <=> (R)-Lactate. (R)-Lactate + 2 Ferricytochrome c <=> Pyruvate + 2 Ferrocytochrome c + 2 H+ (R00197, EC 1.1.2.4). Catalysed by D-lactate dehydrogenase (cytochrome): LDHD (103816824).
Acetyl phosphate <=> Acetate. Acetyl phosphate + H2O <=> Acetate + Orthophosphate (R00317, EC 3.6.1.7). Catalysed by acylphosphatase: ACYP2 (103819325), ACYP1 (103826522).
Pyruvate <=> Acetyl-CoA. Pyruvate + CoA + NAD+ <=> Acetyl-CoA + CO2 + NADH + H+ (R00209, EC 1.2.1.104). Catalysed by pyruvate dehydrogenase E1 component subunit alpha: PDHA1 (103815841); pyruvate dehydrogenase E1 component subunit beta: PDHB (103817192); dihydrolipoyl dehydrogenase: DLD; pyruvate dehydrogenase E2 component (dihydrolipoyllysine-residue acetyltransferase): DLAT (103823027).
Pyruvate <=> (S)-Lactate. (S)-Lactate + NAD+ <=> Pyruvate + NADH + H+ (R00703, EC 1.1.1.27). Catalysed by L-lactate dehydrogenase: LDHB (103819574), 103826768.
Pyruvate <=> L-Cysteine. L-Cysteine + H2O <=> Hydrogen sulfide + Pyruvate + Ammonia (R00782, EC 4.4.1.1, 4.4.1.13). Catalysed by kynurenine---oxoglutarate transaminase / cysteine-S-conjugate beta-lyase / glutamine---phenylpyruvate transaminase: KYAT3, KYAT1; cystathionine gamma-lyase: CTH.
L-Cystine <=> Thiocysteine. L-Cystine + H2O <=> Pyruvate + Ammonia + Thiocysteine (R02408, EC 4.4.1.1, 4.4.1.13). Catalysed by kynurenine---oxoglutarate transaminase / cysteine-S-conjugate beta-lyase / glutamine---phenylpyruvate transaminase: KYAT3, KYAT1; cystathionine gamma-lyase: CTH.
L-Cysteate <=> 3-Sulfopyruvate. L-Cysteate + 2-Oxoglutarate <=> 3-Sulfopyruvate + L-Glutamate (R02433, EC 2.6.1.1). Catalysed by aspartate aminotransferase, cytoplasmic: GOT1; aspartate aminotransferase, mitochondrial: GOT2.
Pyruvate <=> Mercaptopyruvate. Mercaptopyruvate + Thioredoxin <=> Hydrogen sulfide + Pyruvate + Thioredoxin disulfide (R03105, EC 2.8.1.2). Catalysed by thiosulfate/3-mercaptopyruvate sulfurtransferase: MPST (103813226), TST (103813227).
Mercaptopyruvate <=> L-Cysteine. L-Cysteine + 2-Oxoglutarate <=> Mercaptopyruvate + L-Glutamate (R00895, EC 2.6.1.3). Catalysed by cysteine transaminase: CISD1 (103814067).
3-Sulfinylpyruvate <=> 3-Sulfino-L-alanine. 3-Sulfino-L-alanine + 2-Oxoglutarate <=> 3-Sulfinylpyruvate + L-Glutamate (R02619, EC 2.6.1.1). Catalysed by aspartate aminotransferase, cytoplasmic: GOT1; aspartate aminotransferase, mitochondrial: GOT2.
3-Sulfino-L-alanine <=> L-Cysteine. L-Cysteine + Oxygen <=> 3-Sulfino-L-alanine (R00893, EC 1.13.11.20). Catalysed by cysteine dioxygenase: CDO1 (103821490).
L-Cysteine + [Enzyme]-cysteine <=> [Enzyme]-S-sulfanylcysteine. [Enzyme]-cysteine + L-Cysteine <=> [Enzyme]-S-sulfanylcysteine + L-Alanine (R07460, EC 2.8.1.7). Catalysed by cysteine desulfurase: NFS1 (103823670).
3-Sulfino-L-alanine <=> Hypotaurine. 3-Sulfino-L-alanine <=> Hypotaurine + CO2 (R02466, EC 4.1.1.15, 4.1.1.29). Catalysed by glutamate decarboxylase: GAD2, GAD1; sulfinoalanine decarboxylase / aspartate 1-decarboxylase: GADL1, CSAD.
Taurine <=> L-Cysteate. L-Cysteate <=> Taurine + CO2 (R01682, EC 4.1.1.15, 4.1.1.29). Catalysed by glutamate decarboxylase: GAD2, GAD1; sulfinoalanine decarboxylase / aspartate 1-decarboxylase: GADL1, CSAD.
Hypotaurine <=> Taurine. Hypotaurine + NADPH + H+ + Oxygen <=> Taurine + NADP+ + H2O (R12959, EC 1.8.1.-). Catalysed by dimethylaniline monooxygenase (N-oxide forming) / hypotaurine monooxygenase: FMO1 (103823405), 103823406, 103824686, FMO5 (103824687).
Mercaptopyruvate <=> L-Cysteine. L-Cysteine + 2-Oxoglutarate <=> Mercaptopyruvate + Glutamate (R00896, EC 2.6.1.1). Catalysed by aspartate aminotransferase, cytoplasmic: GOT1; aspartate aminotransferase, mitochondrial: GOT2.
Phosphoenolpyruvate <=> Pyruvate. Nucleoside triphosphate + Pyruvate <=> NDP + Phosphoenolpyruvate (R02320, EC 2.7.1.40). Catalysed by pyruvate kinase: PKM.
Oxaloacetate <=> L-Aspartate. L-Aspartate + H2O + Oxygen <=> Oxaloacetate + Ammonia + Hydrogen peroxide (R00357, EC 1.4.3.2). Catalysed by L-amino-acid oxidase: IL4I1.
2-Oxoglutarate <=> Succinyl-CoA. 2-Oxoglutarate + CoA + NAD+ <=> Succinyl-CoA + CO2 + NADH + H+ (R08549, EC 1.2.1.105). Catalysed by 2-oxoglutarate dehydrogenase E1 component: OGDHL, OGDH; dihydrolipoyl dehydrogenase: DLD; 2-oxoglutarate dehydrogenase E2 component (dihydrolipoamide succinyltransferase): DLST.
